One subsystem of 1234 (emmaatlls/git_repository_emma), a genome-scale metabolic model of an organism or community that the file does not name: 39 reactions and 34 genes.
The model file names no subsystems; reactions are grouped by the subsystem or pathway that their identifiers have in BiGG, VMH, KEGG or MetaCyc, so a group may be only a fragment of its pathway.

- 4-Aminobutanoate [extracellular space] + H+ [extracellular space] => 4-Aminobutanoate [cytosol] + H+ [cytosol]. 4 aminobutyrate reversible transport in via proton symport, encoded by ECPGAH_03611.
- Acetoacetate [extracellular space] + H+ [extracellular space] => Acetoacetate [cytosol] + H+ [cytosol]. Acetoacetate transport via proton symport, encoded by ECPGAH_00375.
- Acetaldehyde [extracellular space] <=> Acetaldehyde [cytosol]. Acetaldehyde reversible transport, spontaneous (no gene).
- N-Acetyl-D-mannosamine [extracellular space] + Phosphoenolpyruvate [cytosol] => N-Acetyl-D-mannosamine 6-phosphate [cytosol] + Pyruvate [cytosol]. N-acetyl-D-mannosamine transport via PTS, encoded by ECPGAH_00875 and ECPGAH_01742.
- N-Acetylneuraminate [extracellular space] + H+ [extracellular space] => N-Acetylneuraminate [cytosol] + H+ [cytosol]. N-acetylneuraminate proton symport, encoded by ECPGAH_03508.
- Acetate [extracellular space] + H+ [extracellular space] => Acetate [cytosol] + H+ [cytosol]. Acetate reversible transport via proton symport, encoded by ECPGAH_00375.
- L-Arginine [extracellular space] + H+ [extracellular space] => L-Arginine [cytosol] + H+ [cytosol]. L arganine reversible transport via proton symport, encoded by ECPGAH_03771.
- L-Arginine [extracellular space] <=> L-Arginine [cytosol]. ARGtiDF, encoded by ECPGAH_03771.
- Biotin [extracellular space] + H+ [extracellular space] => Biotin [cytosol] + H+ [cytosol]. Biotin uptake, encoded by ECPGAH_00690.
- Benzoate [extracellular space] <=> Benzoate [cytosol]. Benzoate transport (diffusion), spontaneous (no gene).
- ATP [cytosol] + Deoxyribose [extracellular space] + H2O [cytosol] => ADP [cytosol] + Deoxyribose [cytosol] + H+ [cytosol] + Phosphate [cytosol]. Deoxyribose transport via ABC system, encoded by ECPGAH_04871 and ECPGAH_04872 and ECPGAH_05700.
- H+ [extracellular space] + D-Lactate [extracellular space] => H+ [cytosol] + D-Lactate [cytosol]. D lactate transport via proton symport, encoded by ECPGAH_00375 or ECPGAH_02160.
- Fe2+ [extracellular space] => Fe2+ [cytosol]. Iron  II  transport, encoded by ECPGAH_00788 or ECPGAH_03602.
- Formate [cytosol] => Formate [extracellular space]. Formate transport via diffusion, encoded by ECPGAH_02425.
- D-Fructose [extracellular space] + Phosphoenolpyruvate [cytosol] => D-Fructose 6-phosphate [cytosol] + Pyruvate [cytosol]. Fructose transport via PEP:Pyr PTS (f6p generating), encoded by ECPGAH_01741.
- Fumarate [extracellular space] + 2 H+ [extracellular space] => Fumarate [cytosol] + 2 H+ [cytosol]. Fumarate transport via proton symport (2 H), encoded by ECPGAH_05529.
- Glycerol [cytosol] <=> Glycerol [extracellular space]. Glycerol transport via channel, encoded by ECPGAH_01478.
- H2O [extracellular space] <=> H2O [cytosol]. H2O transport via diffusion, encoded by ECPGAH_01478 (can also be spontaneous).
- H+ [extracellular space] + Potassium [extracellular space] => H+ [cytosol] + Potassium [cytosol]. Potassium reversible transport  via proton symport, encoded by ECPGAH_04351.
- L-Lysine [extracellular space] <=> L-Lysine [cytosol]. LYStiDF, encoded by ECPGAH_03771.
- H+ [extracellular space] + L-Lactate [extracellular space] => H+ [cytosol] + L-Lactate [cytosol]. L lactate reversible transport via proton symport, encoded by ECPGAH_00375 or ECPGAH_02160.
- ATP [cytosol] + H2O [cytosol] + Maltotetraose [extracellular space] => ADP [cytosol] + H+ [cytosol] + Maltotetraose [cytosol] + Phosphate [cytosol]. Maltotetraose transport via ABC system (EC 3.6.3), encoded by ECPGAH_05726.
- H+ [extracellular space] + Maltose [extracellular space] => H+ [cytosol] + Maltose [cytosol]. Maltose transport in via proton symport, encoded by ECPGAH_03508.
- 2 H+ [extracellular space] + L-Malate [extracellular space] => 2 H+ [cytosol] + L-Malate [cytosol]. Malate transport via proton symport (2 H), encoded by ECPGAH_05529.
- H+ [extracellular space] + D-Mannose [extracellular space] => H+ [cytosol] + D-Mannose [cytosol]. D mannose transport in via proton symport, encoded by ECPGAH_03508.
- Sodium [extracellular space] => Sodium [cytosol]. Sodium transport (uniport), encoded by ECPGAH_00915.
- H+ [extracellular space] + Sodium [cytosol] => H+ [cytosol] + Sodium [extracellular space]. Sodium proton antiporter  HNA is 11, encoded by ECPGAH_00532 or ECPGAH_00533 or ECPGAH_00534 or ECPGAH_00535 or ECPGAH_00536 or ECPGAH_00537 or ECPGAH_00538.
- Ammonium [extracellular space] <=> Ammonium [cytosol]. Ammonia reversible transport, encoded by ECPGAH_02042 or ECPGAH_04386.
- Ornithine [extracellular space] <=> Ornithine [cytosol]. Ornithine transport via diffusion, encoded by ECPGAH_03771.
- H+ [extracellular space] + Phosphate [extracellular space] => H+ [cytosol] + Phosphate [cytosol]. Phosphate reversible transport via symport, encoded by ECPGAH_00936 or ECPGAH_03840.
- H+ [extracellular space] + L-Proline [extracellular space] => H+ [cytosol] + L-Proline [cytosol]. L proline reversible transport via proton symport, encoded by ECPGAH_01801 or ECPGAH_05096.
- H+ [extracellular space] + Pyruvate [extracellular space] => H+ [cytosol] + Pyruvate [cytosol]. Pyruvate transport in via proton symport, encoded by ECPGAH_00375 or ECPGAH_02160.
- H+ [extracellular space] + Spermidine [cytosol] => H+ [cytosol] + Spermidine [extracellular space]. Spermidine transport in via proton antiport, encoded by ECPGAH_03320.
- H+ [extracellular space] + Sucrose [extracellular space] => H+ [cytosol] + Sucrose [cytosol]. Sucrose transport in via proton symport, encoded by ECPGAH_03508.
Boundary reactions, extracellular space, both ways: D Arabinose; L-Arabinose; Ethanolamine; Nitric oxide; Pyridoxine.

Subsystem: Transport, extracellular